Pf_fromGenome_PpBiomass_gapfilled_ATPM_v6 (auz107/DS_Lab): Phenylalanine, tyrosine and tryptophan biosynthesis
Organism: an organism or community that the file does not name
20 reactions and 29 genes.
The model file names no subsystems; reactions are grouped by the subsystem or pathway that their identifiers have in BiGG, VMH, KEGG or MetaCyc, so a group may be only a fragment of its pathway.

- Phosphoenolpyruvate + D-Erythrose4-phosphate + H2O => DAHP + H+ + Phosphate in the cytosol_0. Phosphoenolpyruvate:D-erythrose-4-phosphate (EC 2.5.1.54, 4.1.2.15), encoded by unknown gene and (kb|g.392.peg.1128 or kb|g.392.peg.1119) and kb|g.392.peg.1353.
- DAHP => Phosphate + 5-Dehydroquinate + H+ in the cytosol_0. 2-Dehydro-3-deoxy-D-arabino-heptonate 7-phosphate phosphate-lyase (EC 4.2.3.4), encoded by kb|g.392.peg.5658.
- 5-Dehydroquinate => H2O + 3-Dehydroshikimate in the cytosol_0. 3-Dehydroquinate hydro-lyase (EC 4.2.1.10), encoded by kb|g.392.peg.4214 or kb|g.392.peg.3099 or kb|g.392.peg.6190.
- NADP + Shikimate <=> 3-Dehydroshikimate + NADPH + H+ in the cytosol_0. Shikimate:NADP+ 5-oxidoreductase (EC 1.1.1.25, 1.1.1.282), encoded by kb|g.392.peg.1991 or kb|g.392.peg.1524 or kb|g.392.peg.4278.
- Quinate + Pyrroloquinoline-quinone => 5-Dehydroquinate + PQQH2 in the cytosol_0. Quinate:pyrroloquinoline-quinone 5-oxidoreductase (EC 1.1.5.8, 1.1.99.25), encoded by kb|g.392.peg.1146.
- Pretyrosine + Oxaloacetate <=> Prephenate + L-Aspartate in the cytosol_0. L-Aspartate:2-oxoglutarate aminotransferase (EC 2.6.1.57, 2.6.1.78), encoded by kb|g.392.peg.628 or kb|g.392.peg.4888.
- H+ + Prephenate => CO2 + Phenylpyruvate + H2O in the cytosol_0. Prephenate hydro-lyase (decarboxylating) (EC 4.2.1.51, 4.2.1.91), encoded by kb|g.392.peg.892 or kb|g.392.peg.342.
- NADP + Prephenate => p-hydroxyphenylpyruvate + NADPH + CO2 in the cytosol_0. Prephenate:NADP+ oxidoreductase(decarboxylating) (EC 1.3.1.13), encoded by kb|g.392.peg.998.
- NAD + Prephenate => p-hydroxyphenylpyruvate + NADH + CO2 in the cytosol_0. Prephenate:NAD+ oxidoreductase(decarboxylating) (EC 1.3.1.12), encoded by kb|g.392.peg.998.
- ATP + Shikimate <=> 3-phosphoshikimate + ADP in the cytosol_0. ATP:shikimate 3-phosphotransferase (EC 2.7.1.71), encoded by kb|g.392.peg.5501.
- 3-phosphoshikimate + Phosphoenolpyruvate <=> Phosphate + H+ + 5-O--1-Carboxyvinyl-3-phosphoshikimate in the cytosol_0. Phosphoenolpyruvate:3-phosphoshikimate (EC 2.5.1.19), encoded by kb|g.392.peg.998 or kb|g.392.peg.2831.
- 5-O--1-Carboxyvinyl-3-phosphoshikimate => Phosphate + H+ + Chorismate in the cytosol_0. 5-O-(1-Carboxyvinyl)-3-phosphoshikimate phosphate-lyase (EC 4.2.3.5), encoded by kb|g.392.peg.3783.
- Chorismate + NH3 => Anthranilate + H2O + H+ + Pyruvate in the cytosol_0. Chorismate pyruvate-lyase (amino-accepting) (EC 4.1.3.27), encoded by (kb|g.392.peg.5368 or kb|g.392.peg.768) and (kb|g.392.peg.318 or kb|g.392.peg.5253).
- Anthranilate + PRPP => N-5-phosphoribosyl-anthranilate + PPi in the cytosol_0. N-(5-Phospho-D-ribosyl)anthranilate:pyrophosphate (EC 2.4.2.18), encoded by kb|g.392.peg.5990.
- N-5-phosphoribosyl-anthranilate <=> 1-(2-carboxyphenylamino)-1-deoxyribulose 5-phosphate in the cytosol_0. N-(5-Phospho-beta-D-ribosyl)anthranilate ketol-isomerase (EC 5.3.1.24), encoded by kb|g.392.peg.3814.
- 1-(2-carboxyphenylamino)-1-deoxyribulose 5-phosphate + H+ => Indoleglycerol phosphate + H2O + CO2 in the cytosol_0. 1-(2-Carboxyphenylamino)-1-deoxy-D-ribulose-5-phosphate (EC 4.1.1.48), encoded by kb|g.392.peg.5630.
- Indoleglycerol phosphate <=> Glyceraldehyde3-phosphate + indol in the cytosol_0. (1S,2R)-1-C-(indol-3-yl)glycerol 3-phosphate (EC 4.1.2.8, 4.2.1.20), encoded by kb|g.392.peg.1850 and kb|g.392.peg.1216.
- L-Serine + indol => H2O + L-Tryptophan in the cytosol_0. L-Serine hydro-lyase (adding indoleglycerol-phosphate) (EC 4.2.1.122, 4.2.1.20), encoded by kb|g.392.peg.1850 and kb|g.392.peg.1216.
- L-Glutamine + Chorismate => L-Glutamate + Anthranilate + H+ + Pyruvate in the cytosol_0. Chorismate pyruvate-lyase (amino-accepting) (EC 4.1.3.27), encoded by (kb|g.392.peg.5368 or kb|g.392.peg.768) and (kb|g.392.peg.318 or kb|g.392.peg.5253).
- Chorismate => Prephenate in the cytosol_0. Chorismate pyruvatemutase (EC 5.4.99.5), encoded by kb|g.392.peg.5269.